Pantoea.dispersa_26_model (LanCong07/maize): Pyruvate metabolism
Organism: Pantoea dispersa
7 reactions and 1 gene.
The model file names no subsystems; reactions are grouped by the subsystem or pathway that their identifiers have in BiGG, VMH, KEGG or MetaCyc, so a group may be only a fragment of its pathway.

- Acetate + ATP <=> Acetyl-adenylate + Diphosphate in the cytosol. AADb, no gene assigned.
- Acetyl-adenylate + CoA <=> Acetyl-CoA + AMP in the cytosol. AADa, no gene assigned.
- Acetaldehyde + CoA + NAD+ <=> Acetyl-CoA + H+ + NADH in the cytosol. Acetaldehyde dehydrogenase (acetylating) (EC 1.2.1.10), encoded by bin3_fa_32.
- Acetyl-CoA + Phosphate <=> Acetyl phosphate + CoA in the cytosol. Phosphotransacetylase (EC 2.3.1.8), no gene assigned.
- Acetate + ATP <=> Acetyl phosphate + ADP in the cytosol. Acetate kinase (EC 2.7.2.1, 2.7.2.15), no gene assigned.
- Acetoacetate + H+ => Acetone + CO2 in the cytosol. ADCi, no gene assigned.
- Ethanol + NAD+ <=> Acetaldehyde + H+ + NADH in the cytosol. Alcohol dehydrogenase (ethanol) (EC 1.1.1.1, 1.1.1.71), encoded by bin3_fa_32.